One subsystem of Path2Models BMID000000141370, a genome-scale metabolic model of Roseiflexus castenholzii (strain DSM 13941 / HLO8): 8 reactions and 14 genes.
The model assigns no subsystems; reactions are grouped by the KEGG pathway of their KEGG reaction, so a group may be only a fragment of its pathway. Arrows are two-way because the pipeline did not curate directions.

1. acetaldehyde:NAD+ oxidoreductase (CoA-acetylating), EC 1.2.1.10
   H(+) + NADH(2-) + acetyl-CoA(4-) <-> CoA + acetaldehyde + NAD(+)  (intracellular)
   Genes: Rcas_2411 or MetaCyc_GH89_42_MONOMER or MetaCyc_GH89_618_MONOMER or MetaCyc_GH89_1233_MONOMER or MetaCyc_GH89_2431_MONOMER or MetaCyc_GH89_2436_MONOMER or MetaCyc_GH89_2966_MONOMER or MetaCyc_GH89_3547_MONOMER

2. 4-hydroxy-2-oxopentanoate pyruvate-lyase (acetaldehyde-forming), EC 4.1.3.39
   pyruvate + acetaldehyde <-> 4-hydroxy-2-oxopentanoate  (intracellular)
   Genes: Rcas_2410 or MetaCyc_GH89_2435_MONOMER

3. biphenyl,NADH2:oxygen oxidoreductase (2,3-hydroxylating), EC 1.14.12.18
   H(+) + NADH(2-) + biphenyl + dioxygen <-> (1S,2R)-3-phenylcyclohexa-3,5-diene-1,2-diol + NAD(+)  (intracellular)
   Genes: Rcas_0311 or Rcas_2708

4. biphenyl,NADH:oxygen oxidoreductase (2,3-hydroxylating), EC 1.14.12.18
   H(+) + biphenyl + dioxygen + NADPH <-> (1S,2R)-3-phenylcyclohexa-3,5-diene-1,2-diol + NADP(+)  (intracellular)
   Genes: Rcas_0311 or Rcas_2708

5. R05262, EC 1.14.12.18
   H(+) + dioxygen + NADPH + 4-chlorobiphenyl <-> NADP(+) + (1S,2R)-3-(4-chlorophenyl)cyclohexa-3,5-diene-1,2-diol  (intracellular)
   Genes: Rcas_0311 or Rcas_2708

6. biphenyl,NADH:oxygen oxidoreductase (2,3-hydroxylating), EC 1.14.12.18
   H(+) + NADH(2-) + dioxygen + 4-chlorobiphenyl <-> (1S,2R)-3-(4-chlorophenyl)cyclohexa-3,5-diene-1,2-diol + NAD(+)  (intracellular)
   Genes: Rcas_0311 or Rcas_2708

7. R03966, EC 5.3.2.-, 5.3.2.6
   (3E)-2-oxohex-3-enedioate <-> (3E)-2-oxohex-3-enedioate  (intracellular)
   Genes: Rcas_2408

8. 4-Oxalocrotonate carboxy-lyase, EC 4.1.1.77
   H(+) + (3E)-2-oxohex-3-enedioate <-> CO(2) + 2-Hydroxy-2,4-pentadienoate  (intracellular)
   Genes: MetaCyc_GH89_2430_MONOMER

Genes: Rcas_2410, MetaCyc_GH89_2435_MONOMER, Rcas_2408, Rcas_2411, MetaCyc_GH89_42_MONOMER, MetaCyc_GH89_618_MONOMER, MetaCyc_GH89_1233_MONOMER, MetaCyc_GH89_2431_MONOMER, MetaCyc_GH89_2436_MONOMER, MetaCyc_GH89_2966_MONOMER, MetaCyc_GH89_3547_MONOMER, Rcas_0311, Rcas_2708, MetaCyc_GH89_2430_MONOMER

Subsystem: Dioxin degradation